EMBL GEMs Butyrivibrio proteoclasticus P18: Glycerophospholipid metabolism
Organism: Butyrivibrio proteoclasticus P18
80 reactions and 11 genes.
The model file names no subsystems; reactions are grouped by the subsystem or pathway that their identifiers have in BiGG, VMH, KEGG or MetaCyc, so a group may be only a fragment of its pathway.

1. Acyl-(acyl carrier protein):phosphate acyltransferase (C14:1) (ACPPAT141)
   H+ + Phosphate + Cis-tetradec-7-enoyl-[acyl-carrier protein] (n-C14:1) => Acyl carrier protein + Tetradecanoyl-phosphate (n-C14:1)  (cytosol)

2. Acylphosphatase (C14:1) (APH141)
   H2O + Tetradecanoyl-phosphate (n-C14:1) => 2 H+ + Phosphate + Tetradecenoate (n-C14:1)  (cytosol)
   Genes: WP_083413618.1

3. 2-acyl-glycerophospho-ethanolamine acyltransferase (n-C14:1) (2AGPEAT141)
   2-Acyl-sn-glycero-3-phosphoethanolamine (n-C14:1) + ATP + Tetradecenoate (n-C14:1) => AMP + Phosphatidylethanolamine (ditetradec-7-enoyl, n-C14:1) + Diphosphate  (cytosol)

4. Aldose reductase (acetol) (ALR4x)
   Acetol + H+ + NADH => (R)-Propane-1,2-diol + NAD+  (cytosol)

5. Diacylglycerol kinase (n-C12:0) (DAGK120)
   1,2-Diacyl-sn-glycerol (didodecanoyl, n-C12:0) + ATP => ADP + H+ + 1,2-didodecanoyl-sn-glycerol 3-phosphate  (cytosol)

6. CDP-diacylglycerol synthetase (n-C12:0) (DASYN120), EC 2.7.7.41
   CTP + H+ + 1,2-didodecanoyl-sn-glycerol 3-phosphate => CDP-1,2-didodecanoylglycerol + Diphosphate  (cytosol)
   Genes: WP_074886628.1

7. Phosphatidylglycerol synthase (n-C12:0) (PGSA120), EC 2.7.8.5
   CDP-1,2-didodecanoylglycerol + Glycerol 3-phosphate => CMP + H+ + Phosphatidylglycerophosphate (didodecanoyl, n-C12:0)  (cytosol)
   Genes: WP_074887508.1

8. Phosphatidylglycerol phosphate phosphatase (n-C14:0) (PGPP120), EC 3.1.3.27
   H2O + Phosphatidylglycerophosphate (didodecanoyl, n-C12:0) => Phosphatidylglycerol (didodecanoyl, n-C12:0) + Phosphate  (cytosol)

9. Diacylglycerol kinase (n-C16:0) (DAGK160), EC 2.7.1.107
   1,2-Diacyl-sn-glycerol (dihexadecanoyl, n-C16:0) + ATP => ADP + H+ + 1,2-dihexadecanoyl-sn-glycerol 3-phosphate  (cytosol)

10. CDP-diacylglycerol synthetase (n-C16:0) (DASYN160), EC 2.7.7.41
   CTP + H+ + 1,2-dihexadecanoyl-sn-glycerol 3-phosphate => CDP-1,2-dihexadecanoylglycerol + Diphosphate  (cytosol)
   Genes: WP_074886628.1

11. Phosphatidylglycerol synthase (n-C16:0) (PGSA160), EC 2.7.8.5
   CDP-1,2-dihexadecanoylglycerol + Glycerol 3-phosphate => CMP + H+ + Phosphatidylglycerophosphate (dihexadecanoyl, n-C16:0)  (cytosol)
   Genes: WP_074887508.1

12. Phosphatidylserine syntase (n-C16:0) (PSSA160), EC 2.7.8.8
   CDP-1,2-dihexadecanoylglycerol + L-Serine => CMP + H+ + Phosphatidylserine (dihexadecanoyl, n-C16:0)  (cytosol)

13. Phosphatidylserine decarboxylase (n-C16:0) (PSD160), EC 4.1.1.65
   H+ + Phosphatidylserine (dihexadecanoyl, n-C16:0) => CO2 + Phosphatidylethanolamine (dihexadecanoyl, n-C16:0)  (cytosol)

14. Diacylglycerol kinase (n-C18:0) (DAGK180)
   1,2-Diacyl-sn-glycerol (dioctadecanoyl, n-C18:0) + ATP => ADP + H+ + 1,2-dioctadecanoyl-sn-glycerol 3-phosphate  (cytosol)

15. CDP-diacylglycerol synthetase (n-C18:0) (DASYN180), EC 2.7.7.41
   CTP + H+ + 1,2-dioctadecanoyl-sn-glycerol 3-phosphate => CDP-1,2-dioctadecanoylglycerol + Diphosphate  (cytosol)
   Genes: WP_074886628.1

16. Phosphatidylglycerol synthase (n-C18:0) (PGSA180), EC 2.7.8.5
   CDP-1,2-dioctadecanoylglycerol + Glycerol 3-phosphate => CMP + H+ + Phosphatidylglycerophosphate (dioctadecanoyl, n-C18:0)  (cytosol)
   Genes: WP_074887508.1

17. Phosphatidylserine syntase (n-C18:0) (PSSA180), EC 2.7.8.8
   CDP-1,2-dioctadecanoylglycerol + L-Serine => CMP + H+ + Phosphatidylserine (dioctadecanoyl, n-C18:0)  (cytosol)

18. Phosphatidylserine decarboxylase (n-C18:0) (PSD180), EC 4.1.1.65
   H+ + Phosphatidylserine (dioctadecanoyl, n-C18:0) => CO2 + Phosphatidylethanolamine (dioctadecanoyl, n-C18:0)  (cytosol)

19. Lysophospholipase L2 (2-acylglycerophosphotidate, n-C14:0) (LPLIPAL2A140), EC 3.1.1.5
   2-tetradecanoyl-sn-glycerol 3-phosphate + H2O => Glycerol 3-phosphate + 2 H+ + Tetradecanoate (n-C14:0)  (cytosol)
   Genes: WP_083413395.1

20. Glycerol-3-phosphate acyltransferase (C12:0) (G3PAT120), EC 2.3.1.15
   Dodecanoyl-ACP (n-C12:0ACP) + Glycerol 3-phosphate => 1-dodecanoyl-sn-glycerol 3-phosphate + Acyl carrier protein  (cytosol)
   Genes: WP_074887168.1

21. 1-tetradecanoyl-sn-glycerol 3-phosphate O-acyltransferase (n-C12:0) (AGPAT120), EC 2.3.1.51
   1-dodecanoyl-sn-glycerol 3-phosphate + Dodecanoyl-ACP (n-C12:0ACP) => Acyl carrier protein + 1,2-didodecanoyl-sn-glycerol 3-phosphate  (cytosol)
   Genes: WP_074888037.1

22. Glycerol-3-phosphate acyltransferase (C14:0) (G3PAT140), EC 2.3.1.15
   Glycerol 3-phosphate + Myristoyl-ACP (n-C14:0ACP) => 1-tetradecanoyl-sn-glycerol 3-phosphate + Acyl carrier protein  (cytosol)
   Genes: WP_074887168.1

23. 1-tetradecanoyl-sn-glycerol 3-phosphate O-acyltransferase (n-C14:0) (AGPAT140), EC 2.3.1.51
   1-tetradecanoyl-sn-glycerol 3-phosphate + Myristoyl-ACP (n-C14:0ACP) => Acyl carrier protein + 1,2-ditetradecanoyl-sn-glycerol 3-phosphate  (cytosol)
   Genes: WP_074888037.1

24. CDP-diacylglycerol synthetase (n-C14:0) (DASYN140), EC 2.7.7.41
   CTP + H+ + 1,2-ditetradecanoyl-sn-glycerol 3-phosphate => CDP-1,2-ditetradecanoylglycerol + Diphosphate  (cytosol)
   Genes: WP_074886628.1

25. Phosphatidylglycerol synthase (n-C14:0) (PGSA140)
   CDP-1,2-ditetradecanoylglycerol + Glycerol 3-phosphate => CMP + H+ + Phosphatidylglycerophosphate (ditetradecanoyl, n-C14:0)  (cytosol)
   Genes: WP_074887508.1

26. Phosphatidylglycerol phosphate phosphatase (n-C14:0) (PGPP140)
   H2O + Phosphatidylglycerophosphate (ditetradecanoyl, n-C14:0) => Phosphatidylglycerol (ditetradecanoyl, n-C14:0) + Phosphate  (cytosol)

27. Glycerol-3-phosphate acyltransferase (C16:0) (G3PAT160), EC 2.3.1.15
   Glycerol 3-phosphate + Palmitoyl-ACP (n-C16:0ACP) => 1-hexadecanoyl-sn-glycerol 3-phosphate + Acyl carrier protein  (cytosol)
   Genes: WP_074887168.1

28. 1-hexadecanoyl-sn-glycerol 3-phosphate O-acyltransferase (n-C16:0) (AGPAT160), EC 2.3.1.51
   1-hexadecanoyl-sn-glycerol 3-phosphate + Palmitoyl-ACP (n-C16:0ACP) => Acyl carrier protein + 1,2-dihexadecanoyl-sn-glycerol 3-phosphate  (cytosol)
   Genes: WP_074888037.1

29. Glycerol-3-phosphate acyltransferase (C16:1) (G3PAT161), EC 2.3.1.15
   Glycerol 3-phosphate + Cis-hexadec-9-enoyl-[acyl-carrier protein] (n-C16:1) => 1-hexadec-9-enoyl-sn-glycerol 3-phosphate + Acyl carrier protein  (cytosol)
   Genes: WP_074887168.1

30. 1-hexadec-7-enoyl-sn-glycerol 3-phosphate O-acyltransferase (n-C16:1) (AGPAT161), EC 2.3.1.51
   1-hexadec-9-enoyl-sn-glycerol 3-phosphate + Cis-hexadec-9-enoyl-[acyl-carrier protein] (n-C16:1) => Acyl carrier protein + 1,2-dihexadec-9-enoyl-sn-glycerol 3-phosphate  (cytosol)
   Genes: WP_074888037.1

31. CDP-diacylglycerol synthetase (n-C16:1) (DASYN161), EC 2.7.7.41
   CTP + H+ + 1,2-dihexadec-9-enoyl-sn-glycerol 3-phosphate => CDP-1,2-dihexadec-9-enoylglycerol + Diphosphate  (cytosol)
   Genes: WP_074886628.1

32. Phosphatidylglycerol synthase (n-C16:1) (PGSA161), EC 2.7.8.5
   CDP-1,2-dihexadec-9-enoylglycerol + Glycerol 3-phosphate => CMP + H+ + Phosphatidylglycerophosphate (dihexadec-9-enoyl, n-C16:1)  (cytosol)
   Genes: WP_074887508.1

33. Glycerol-3-phosphate acyltransferase (C18:0) (G3PAT180), EC 2.3.1.15
   Glycerol 3-phosphate + Octadecanoyl-ACP (n-C18:0ACP) => 1-octadecanoyl-sn-glycerol 3-phosphate + Acyl carrier protein  (cytosol)
   Genes: WP_074887168.1

34. 1-octadecanoyl-sn-glycerol 3-phosphate O-acyltransferase (n-C18:0) (AGPAT180), EC 2.3.1.51
   1-octadecanoyl-sn-glycerol 3-phosphate + Octadecanoyl-ACP (n-C18:0ACP) => Acyl carrier protein + 1,2-dioctadecanoyl-sn-glycerol 3-phosphate  (cytosol)
   Genes: WP_074888037.1

35. Glycerol-3-phosphate acyltransferase (C18:1) (G3PAT181), EC 2.3.1.15
   Glycerol 3-phosphate + Cis-octadec-11-enoyl-[acyl-carrier protein] (n-C18:1) => 1-octadec-11-enoyl-sn-glycerol 3-phosphate + Acyl carrier protein  (cytosol)
   Genes: WP_074887168.1

36. 1-octadec-7-enoyl-sn-glycerol 3-phosphate O-acyltransferase (n-C18:1) (AGPAT181), EC 2.3.1.51
   1-octadec-11-enoyl-sn-glycerol 3-phosphate + Cis-octadec-11-enoyl-[acyl-carrier protein] (n-C18:1) => Acyl carrier protein + 1,2-dioctadec-11-enoyl-sn-glycerol 3-phosphate  (cytosol)
   Genes: WP_074888037.1

37. CDP-diacylglycerol synthetase (n-C18:1) (DASYN181), EC 2.7.7.41
   CTP + H+ + 1,2-dioctadec-11-enoyl-sn-glycerol 3-phosphate => CDP-1,2-dioctadec-11-enoylglycerol + Diphosphate  (cytosol)
   Genes: WP_074886628.1

38. Phosphatidylglycerol synthase (n-C18:1) (PGSA181), EC 2.7.8.5
   CDP-1,2-dioctadec-11-enoylglycerol + Glycerol 3-phosphate => CMP + H+ + Phosphatidylglycerophosphate (dioctadec-11-enoyl, n-C18:1)  (cytosol)
   Genes: WP_074887508.1

39. Glycerol-3-phosphate dehydrogenase (NAD) (G3PD1), EC 1.1.1.94
   Glycerol 3-phosphate + NAD+ <=> Dihydroxyacetone phosphate + H+ + NADH  (cytosol)
   Genes: WP_074887285.1 or WP_074890536.1

40. 2-acyl-glycerophospho-ethanolamine acyltransferase (n-C14:0) (2AGPEAT140)
   2-Acyl-sn-glycero-3-phosphoethanolamine (n-C14:0) + ATP + Tetradecanoate (n-C14:0) => AMP + Phosphatidylethanolamine (ditetradecanoyl, n-C14:0) + Diphosphate  (cytosol)

41. Lysophospholipase L2 (2-acylglycerophosphoethanolamine, n-C16:0) (LPLIPAL2E160), EC 3.1.1.5
   2-Acyl-sn-glycero-3-phosphoethanolamine (n-C16:0) + H2O => Sn-Glycero-3-phosphoethanolamine + H+ + Hexadecanoate (n-C16:0)  (cytosol)
   Genes: WP_074887847.1 or WP_083413395.1

42. Glycerophosphodiester phosphodiesterase (Glycerophosphoethanolamine) (GPDDA2), EC 3.1.4.46
   Sn-Glycero-3-phosphoethanolamine + H2O => Ethanolamine + Glycerol 3-phosphate + H+  (cytosol)
   Genes: WP_074887749.1 or WP_074889373.1

43. 2-acyl-glycerophospho-glycerol acyltransferase (n-C16:0) (2AGPGAT160)
   2-Acyl-sn-glycero-3-phosphoglycerol (n-C16:0) + ATP + Hexadecanoate (n-C16:0) => AMP + Phosphatidylglycerol (dihexadecanoyl, n-C16:0) + Diphosphate  (cytosol)

44. Lysophospholipase L2 (2-acylglycerophosphoethanolamine, n-C18:0) (LPLIPAL2E180), EC 3.1.1.5
   2-Acyl-sn-glycero-3-phosphoethanolamine (n-C18:0) + H2O => Sn-Glycero-3-phosphoethanolamine + H+ + Octadecanoate (n-C18:0)  (cytosol)
   Genes: WP_074887847.1 or WP_083413395.1

45. 2-acyl-glycerophospho-glycerol acyltransferase (n-C18:0) (2AGPGAT180)
   2-Acyl-sn-glycero-3-phosphoglycerol (n-C18:0) + ATP + Octadecanoate (n-C18:0) => AMP + Phosphatidylglycerol (dioctadecanoyl, n-C18:0) + Diphosphate  (cytosol)

46. Lysophospholipase L2 (2-acylglycerophosphoglycerol, n-C12:0) (LPLIPAL2G120)
   2-Acyl-sn-glycero-3-phosphoglycerol (n-C12:0) + H2O => Dodecanoate (n-C12:0) + Glycerophosphoglycerol + H+  (cytosol)
   Genes: WP_083413395.1

47. 2-acyl-glycerophospho-ethanolamine acyltransferase (n-C12:0) (2AGPEAT120)
   2-Acyl-sn-glycero-3-phosphoethanolamine (n-C12:0) + ATP + Dodecanoate (n-C12:0) => AMP + Phosphatidylethanolamine (didodecanoyl, n-C12:0) + Diphosphate  (cytosol)

48. Glycerophosphodiester phosphodiesterase (Glycerophosphoglycerol) (GPDDA4), EC 3.1.4.46
   Glycerophosphoglycerol + H2O => Glycerol + Glycerol 3-phosphate + H+  (cytosol)
   Genes: WP_074887749.1 or WP_074889373.1

49. Lysophospholipase L2 (2-acylglycerophosphoglycerol, n-C14:0) (LPLIPAL2G140)
   2-Acyl-sn-glycero-3-phosphoglycerol (n-C14:0) + H2O => Glycerophosphoglycerol + H+ + Tetradecanoate (n-C14:0)  (cytosol)
   Genes: WP_083413395.1

50. Lysophospholipase L2 (2-acylglycerophosphoglycerol, n-C16:0) (LPLIPAL2G160)
   2-Acyl-sn-glycero-3-phosphoglycerol (n-C16:0) + H2O => Glycerophosphoglycerol + H+ + Hexadecanoate (n-C16:0)  (cytosol)
   Genes: WP_083413395.1

51. Lysophospholipase L2 (2-acylglycerophosphoglycerol, n-C16:1) (LPLIPAL2G161)
   2-Acyl-sn-glycero-3-phosphoglycerol (n-C16:1) + H2O => Glycerophosphoglycerol + H+ + Hexadecenoate (n-C16:1)  (cytosol)
   Genes: WP_083413395.1

52. 2-acyl-glycerophospho-ethanolamine acyltransferase (n-C16:1) (2AGPEAT161)
   2-Acyl-sn-glycero-3-phosphoethanolamine (n-C16:1) + ATP + Hexadecenoate (n-C16:1) => AMP + Phosphatidylethanolamine (dihexadec-9enoyl, n-C16:1) + Diphosphate  (cytosol)

53. 2-acyl-glycerophospho-glycerol acyltransferase (n-C16:1) (2AGPGAT161)
   2-Acyl-sn-glycero-3-phosphoglycerol (n-C16:1) + ATP + Hexadecenoate (n-C16:1) => AMP + Phosphatidylglycerol (dihexadec-9-enoyl, n-C16:1) + Diphosphate  (cytosol)

54. Lysophospholipase L2 (2-acylglycerophosphoglycerol, n-C18:0) (LPLIPAL2G180)
   2-Acyl-sn-glycero-3-phosphoglycerol (n-C18:0) + H2O => Glycerophosphoglycerol + H+ + Octadecanoate (n-C18:0)  (cytosol)
   Genes: WP_083413395.1

55. Lysophospholipase L2 (2-acylglycerophosphoglycerol, n-C18:1) (LPLIPAL2G181)
   2-Acyl-sn-glycero-3-phosphoglycerol (n-C18:1) + H2O => Glycerophosphoglycerol + H+ + Octadecenoate (n-C18:1)  (cytosol)
   Genes: WP_083413395.1

56. 2-acyl-glycerophospho-ethanolamine acyltransferase (n-C18:1) (2AGPEAT181)
   2-Acyl-sn-glycero-3-phosphoethanolamine (n-C18:1) + ATP + Octadecenoate (n-C18:1) => AMP + Phosphatidylethanolamine (dioctadec-11-enoyl, n-C18:1) + Diphosphate  (cytosol)

57. 2-acyl-glycerophospho-glycerol acyltransferase (n-C18:1) (2AGPGAT181)
   2-Acyl-sn-glycero-3-phosphoglycerol (n-C18:1) + ATP + Octadecenoate (n-C18:1) => AMP + Phosphatidylglycerol (dioctadec-11-enoyl, n-C18:1) + Diphosphate  (cytosol)

58. Phosphatidate phosphatase (periplasmic, n-C12:0) (PAPA120pp)
   H2O + 1,2-didodecanoyl-sn-glycerol 3-phosphate => 1,2-Diacyl-sn-glycerol (didodecanoyl, n-C12:0) + Phosphate  (periplasm)

59. Phosphatidate phosphatase (periplasmic, n-C16:0) (PAPA160pp), EC 3.1.3.4
   H2O + 1,2-dihexadecanoyl-sn-glycerol 3-phosphate => 1,2-Diacyl-sn-glycerol (dihexadecanoyl, n-C16:0) + Phosphate  (periplasm)

60. Phosphatidate phosphatase (periplasmic, n-C18:0) (PAPA180pp)
   H2O + 1,2-dioctadecanoyl-sn-glycerol 3-phosphate => 1,2-Diacyl-sn-glycerol (dioctadecanoyl, n-C18:0) + Phosphate  (periplasm)

61. Phosphatidylglycerol phosphate phosphatase (periplasm, n-C14:0) (PGPP120pp), EC 3.1.3.27
   H2O + Phosphatidylglycerophosphate (didodecanoyl, n-C12:0) => Phosphatidylglycerol (didodecanoyl, n-C12:0) + Phosphate  (periplasm)

62. Phospholipase A1 (phosphatidylglycerol, n-C12:0) (periplasm) (PLIPA1G120pp)
   H2O + Phosphatidylglycerol (didodecanoyl, n-C12:0) => 2-Acyl-sn-glycero-3-phosphoglycerol (n-C12:0) + Dodecanoate (n-C12:0) + H+  (periplasm)

63. Phosphatidylglycerol phosphate phosphatase (periplasm, n-C14:0) (PGPP140pp)
   H2O + Phosphatidylglycerophosphate (ditetradecanoyl, n-C14:0) => Phosphatidylglycerol (ditetradecanoyl, n-C14:0) + Phosphate  (periplasm)

64. Phospholipase A1 (phosphatidylglycerol, n-C14:0) (periplasm) (PLIPA1G140pp)
   H2O + Phosphatidylglycerol (ditetradecanoyl, n-C14:0) => 2-Acyl-sn-glycero-3-phosphoglycerol (n-C14:0) + H+ + Tetradecanoate (n-C14:0)  (periplasm)

65. Phosphatidylglycerol phosphate phosphatase (periplasm, n-C16:0) (PGPP160pp), EC 3.1.3.27
   H2O + Phosphatidylglycerophosphate (dihexadecanoyl, n-C16:0) => Phosphatidylglycerol (dihexadecanoyl, n-C16:0) + Phosphate  (periplasm)

66. Phospholipase A1 (phosphatidylglycerol, n-C16:0) (periplasm) (PLIPA1G160pp)
   H2O + Phosphatidylglycerol (dihexadecanoyl, n-C16:0) => 2-Acyl-sn-glycero-3-phosphoglycerol (n-C16:0) + H+ + Hexadecanoate (n-C16:0)  (periplasm)

67. Phosphatidylglycerol phosphate phosphatase (periplasm, n-C16:1) (PGPP161pp), EC 3.1.3.27
   H2O + Phosphatidylglycerophosphate (dihexadec-9-enoyl, n-C16:1) => Phosphatidylglycerol (dihexadec-9-enoyl, n-C16:1) + Phosphate  (periplasm)

68. Phospholipase A1 (phosphatidylglycerol, n-C16:1) (periplasm) (PLIPA1G161pp)
   H2O + Phosphatidylglycerol (dihexadec-9-enoyl, n-C16:1) => 2-Acyl-sn-glycero-3-phosphoglycerol (n-C16:1) + H+ + Hexadecenoate (n-C16:1)  (periplasm)

69. Phosphatidylglycerol phosphate phosphatase (periplasm, n-C18:0) (PGPP180pp), EC 3.1.3.27
   H2O + Phosphatidylglycerophosphate (dioctadecanoyl, n-C18:0) => Phosphatidylglycerol (dioctadecanoyl, n-C18:0) + Phosphate  (periplasm)

70. Phospholipase A1 (phosphatidylglycerol, n-C18:0) (periplasm) (PLIPA1G180pp)
   H2O + Phosphatidylglycerol (dioctadecanoyl, n-C18:0) => 2-Acyl-sn-glycero-3-phosphoglycerol (n-C18:0) + H+ + Octadecanoate (n-C18:0)  (periplasm)

71. Phosphatidylglycerol phosphate phosphatase (periplasm, n-C18:1) (PGPP181pp), EC 3.1.3.27
   H2O + Phosphatidylglycerophosphate (dioctadec-11-enoyl, n-C18:1) => Phosphatidylglycerol (dioctadec-11-enoyl, n-C18:1) + Phosphate  (periplasm)

72. Phospholipase A1 (phosphatidylglycerol, n-C18:1) (periplasm) (PLIPA1G181pp)
   H2O + Phosphatidylglycerol (dioctadec-11-enoyl, n-C18:1) => 2-Acyl-sn-glycero-3-phosphoglycerol (n-C18:1) + H+ + Octadecenoate (n-C18:1)  (periplasm)

73. Phospholipase A1 (phosphatidate, n-C14:0) (periplasm) (PLIPA1A140pp), EC 3.1.1.32
   H2O + 1,2-ditetradecanoyl-sn-glycerol 3-phosphate => 2-tetradecanoyl-sn-glycerol 3-phosphate + Tetradecanoate (n-C14:0)  (periplasm)

74. Phospholipase A1 (phosphatidylethanolamine, n-C12:0) (periplasm) (PLIPA1E120pp)
   H2O + Phosphatidylethanolamine (didodecanoyl, n-C12:0) => 2-Acyl-sn-glycero-3-phosphoethanolamine (n-C12:0) + Dodecanoate (n-C12:0) + H+  (periplasm)

75. Phospholipase A1 (phosphatidylethanolamine, n-C14:0) (periplasm) (PLIPA1E140pp)
   H2O + Phosphatidylethanolamine (ditetradecanoyl, n-C14:0) => 2-Acyl-sn-glycero-3-phosphoethanolamine (n-C14:0) + H+ + Tetradecanoate (n-C14:0)  (periplasm)

76. Phospholipase A1 (phosphatidylethanolamine, n-C14:1) (periplasm) (PLIPA1E141pp)
   H2O + Phosphatidylethanolamine (ditetradec-7-enoyl, n-C14:1) => 2-Acyl-sn-glycero-3-phosphoethanolamine (n-C14:1) + H+ + Tetradecenoate (n-C14:1)  (periplasm)

77. Phospholipase A1 (phosphatidylethanolamine, n-C16:0) (periplasm) (PLIPA1E160pp), EC 3.1.1.32
   H2O + Phosphatidylethanolamine (dihexadecanoyl, n-C16:0) => 2-Acyl-sn-glycero-3-phosphoethanolamine (n-C16:0) + H+ + Hexadecanoate (n-C16:0)  (periplasm)

78. Phospholipase A1 (phosphatidylethanolamine, n-C16:1) (periplasm) (PLIPA1E161pp)
   H2O + Phosphatidylethanolamine (dihexadec-9enoyl, n-C16:1) => 2-Acyl-sn-glycero-3-phosphoethanolamine (n-C16:1) + H+ + Hexadecenoate (n-C16:1)  (periplasm)

79. Phospholipase A1 (phosphatidylethanolamine, n-C18:0) (periplasm) (PLIPA1E180pp), EC 3.1.1.32
   H2O + Phosphatidylethanolamine (dioctadecanoyl, n-C18:0) => 2-Acyl-sn-glycero-3-phosphoethanolamine (n-C18:0) + H+ + Octadecanoate (n-C18:0)  (periplasm)

80. Phospholipase A1 (phosphatidylethanolamine, n-C18:1) (periplasm) (PLIPA1E181pp)
   H2O + Phosphatidylethanolamine (dioctadec-11-enoyl, n-C18:1) => 2-Acyl-sn-glycero-3-phosphoethanolamine (n-C18:1) + H+ + Octadecenoate (n-C18:1)  (periplasm)

Genes: WP_074888037.1, WP_083413618.1, WP_074886628.1, WP_074887168.1, WP_074887285.1, WP_074890536.1, WP_074887749.1, WP_074889373.1, WP_083413395.1, WP_074887847.1, WP_074887508.1